One subsystem of AGORA2 Acinetobacter pittii TG6411, a genome-scale metabolic model of Acinetobacter pittii TG6411, version 2.01: 314 reactions (part 2 of 2).

- Glycyl-L-tyrosine [extracellular space] ⇌ Glycyl-L-tyrosine [periplasm]. Glycyl-L-tyrosine diffusion extracellular to periplasm, no gene assigned.
- ATP [cytosol] + Glycyl-L-tyrosine [periplasm] + H2O [cytosol] → ADP [cytosol] + Glycyl-L-tyrosine [cytosol] + H+ [cytosol] + phosphate [cytosol]. Glycyl-L-tyrosine transport via ABC system, periplasmatic, no gene assigned.
- Glycine [extracellular space] ⇌ Glycine [periplasm]. Glycine diffusion extracellular to periplasm, no gene assigned.
- Glycine [periplasm] + H+ [periplasm] ⇌ Glycine [cytosol] + H+ [cytosol]. Glycine Reversible Transport via Proton Symport, periplasmatic, no gene assigned.
- H2O [extracellular space] ⇌ H2O [periplasm]. Water diffusion extracellular to periplasm, no gene assigned.
- H2O [periplasm] ⇌ H2O [cytosol]. H2O Transport via Diffusion, periplasmatic, no gene assigned.
- Malonate [extracellular space] ⇌ Malonate [periplasm]. Malonate diffusion extracellular to periplasm, no gene assigned.
- Malonate [periplasm] + Sodium [periplasm] ⇌ Malonate [cytosol] + Sodium [cytosol]. Transport of malonate [extraorganism-cytosol](secondary symport), periplasmatic, no gene assigned.
- Hexadecanoate (n-C16:0) [extracellular space] ⇌ Hexadecanoate (n-C16:0) [periplasm]. Hexadecanoate (n-C16:0) diffusion extracellular to periplasm, no gene assigned.
- H+ [periplasm] + Hexadecanoate (n-C16:0) [periplasm] → H+ [cytosol] + Hexadecanoate (n-C16:0) [cytosol]. Hexadecanoate transport via proton symport, periplasmatic, no gene assigned.
- hexanesulfonate [extracellular space] ⇌ hexanesulfonate [periplasm]. hexanesulfonate diffusion extracellular to periplasm, no gene assigned.
- ATP [cytosol] + H2O [cytosol] + hexanesulfonate [periplasm] → ADP [cytosol] + H+ [cytosol] + hexanesulfonate [cytosol] + phosphate [cytosol]. hexanesulfonate transport via ABC system, periplasmatic, no gene assigned.
- ATP [cytosol] + H2O [cytosol] + Hg2+ [cytosol] → ADP [cytosol] + H+ [cytosol] + Hg2+ [periplasm] + phosphate [cytosol]. Mercury (Hg+2) ABC transporter, periplasmatic, no gene assigned.
- Hg2+ [extracellular space] ⇌ Hg2+ [periplasm]. Hg2+ diffusion extracellular to periplasm, no gene assigned.
- L-histidine [extracellular space] ⇌ L-histidine [periplasm]. L-histidine diffusion extracellular to periplasm, no gene assigned.
- L-histidine [cytosol] ⇌ L-histidine [periplasm]. Transport of L-Histidine by Y+ Transporter, periplasmatic, no gene assigned.
- ATP [cytosol] + H2O [cytosol] + L-histidine [periplasm] → ADP [cytosol] + H+ [cytosol] + L-histidine [cytosol] + phosphate [cytosol]. L-histidine transport via ABC system, periplasmatic (EC 3.6.3.21), no gene assigned.
- H+ [periplasm] + L-histidine [periplasm] → H+ [cytosol] + L-histidine [cytosol]. L histidine transport in via proton symport, periplasmatic, no gene assigned.
- Hypoxanthine [extracellular space] ⇌ Hypoxanthine [periplasm]. Hypoxanthine diffusion extracellular to periplasm, no gene assigned.
- Hypoxanthine [periplasm] ⇌ Hypoxanthine [cytosol]. Hypoxanthine Transport, periplasmatic, no gene assigned.
- H+ [extracellular space] ⇌ H+ [periplasm]. proton diffusion extracellular to periplasm, no gene assigned.
- L-isoleucine [extracellular space] ⇌ L-isoleucine [periplasm]. L-isoleucine diffusion extracellular to periplasm, no gene assigned.
- H+ [periplasm] + L-isoleucine [periplasm] ⇌ H+ [cytosol] + L-isoleucine [cytosol]. L-isoleucine reversible transport via proton symport, periplasmatic, no gene assigned.
- L-isoleucine [periplasm] + Sodium [periplasm] → L-isoleucine [cytosol] + Sodium [cytosol]. Transport of L-Isoleucine  via Sodium Symport, periplasmatic, no gene assigned.
- Isethionic acid [extracellular space] ⇌ Isethionic acid [periplasm]. Isethionic acid diffusion extracellular to periplasm, no gene assigned.
- ATP [cytosol] + H2O [cytosol] + Isethionic acid [periplasm] → ADP [cytosol] + H+ [cytosol] + Isethionic acid [cytosol] + phosphate [cytosol]. isethionate transport via ABC system, periplasmatic, no gene assigned.
- D-lactate [extracellular space] ⇌ D-lactate [periplasm]. D-lactate diffusion extracellular to periplasm, no gene assigned.
- H+ [periplasm] + D-lactate [periplasm] ⇌ H+ [cytosol] + D-lactate [cytosol]. D-Lactate Transport via Proton Symport, periplasmatic, no gene assigned.
- L-lactate [extracellular space] ⇌ L-lactate [periplasm]. L-lactate diffusion extracellular to periplasm, no gene assigned.
- H+ [periplasm] + L-lactate [periplasm] ⇌ H+ [cytosol] + L-lactate [cytosol]. L-Lactate Reversible Transport via Proton Symport, periplasmatic, no gene assigned.
- L-cysteate(1-) [extracellular space] ⇌ L-cysteate(1-) [periplasm]. L-cysteate(1-) diffusion extracellular to periplasm, no gene assigned.
- L-cysteate(1-) [periplasm] + ATP [cytosol] + H2O [cytosol] → L-cysteate(1-) [cytosol] + ADP [cytosol] + H+ [cytosol] + phosphate [cytosol]. L-cysteate transport via ABC system, periplasmatic, no gene assigned.
- L-leucine [extracellular space] ⇌ L-leucine [periplasm]. L-leucine diffusion extracellular to periplasm, no gene assigned.
- H+ [periplasm] + L-leucine [periplasm] ⇌ H+ [cytosol] + L-leucine [cytosol]. L-leucine reversible transport via proton symport, periplasmatic, no gene assigned.
- L-leucine [periplasm] + Sodium [periplasm] → L-leucine [cytosol] + Sodium [cytosol]. Transport of L-Leucine via Sodium Symport, periplasmatic, no gene assigned.
- L-lysine [extracellular space] ⇌ L-lysine [periplasm]. L-lysine diffusion extracellular to periplasm, no gene assigned.
- H+ [periplasm] + L-lysine [cytosol] → H+ [cytosol] + L-lysine [periplasm]. L-lysine transport out via proton antiport (cytoplasm to extracellular), periplasmatic, no gene assigned.
- Maltose [extracellular space] ⇌ Maltose [periplasm]. Maltose diffusion extracellular to periplasm, no gene assigned.
- Maltose [periplasm] + Phosphoenolpyruvate [cytosol] → Maltose 6-phosphate [cytosol] + Pyruvate [cytosol]. maltose transport via PEP:Pyr PTS, periplasmatic, no gene assigned.
- L-malate [extracellular space] ⇌ L-malate [periplasm]. (S)-malate(2-) diffusion extracellular to periplasm, no gene assigned.
- 2 H+ [periplasm] + L-malate [periplasm] → 2 H+ [cytosol] + L-malate [cytosol]. Malate transport via proton symport (2 H), periplasmatic, no gene assigned.
- H+ [periplasm] + L-malate [periplasm] ⇌ H+ [cytosol] + L-malate [cytosol]. L-malate reversible transport via proton symport, periplasmatic, no gene assigned.
- D-Mannose [extracellular space] ⇌ D-Mannose [periplasm]. D-Mannose diffusion extracellular to periplasm, no gene assigned.
- D-Mannose [periplasm] + Phosphoenolpyruvate [cytosol] → D-Mannose 6-phosphate [cytosol] + Pyruvate [cytosol]. D-mannose transport via PEP:Pyr PTS, periplasmatic, no gene assigned.
- methanol [extracellular space] ⇌ methanol [periplasm]. methanol diffusion extracellular to periplasm, no gene assigned.
- methanol [periplasm] ⇌ methanol [cytosol]. Methanol Diffusion, periplasmatic, no gene assigned.
- L-methionyl-L-alanine [extracellular space] ⇌ L-methionyl-L-alanine [periplasm]. L-methionyl-L-alanine diffusion extracellular to periplasm, no gene assigned.
- ATP [cytosol] + H2O [cytosol] + L-methionyl-L-alanine [periplasm] → ADP [cytosol] + H+ [cytosol] + L-methionyl-L-alanine [cytosol] + phosphate [cytosol]. L-methionyl-L-alanine transport via ABC system, periplasmatic, no gene assigned.
- L-methionine-R-sulfoxide [extracellular space] ⇌ L-methionine-R-sulfoxide [periplasm]. L-methionine-R-sulfoxide diffusion extracellular to periplasm, no gene assigned.
- ATP [cytosol] + H2O [cytosol] + L-methionine-R-sulfoxide [periplasm] → ADP [cytosol] + H+ [cytosol] + L-methionine-R-sulfoxide [cytosol] + phosphate [cytosol]. L-methionine R-oxide transport via ABC system, periplasmatic, no gene assigned.
- L-Methionine Sulfoxide [extracellular space] ⇌ L-Methionine Sulfoxide [periplasm]. L-Methionine Sulfoxide diffusion extracellular to periplasm, no gene assigned.
- ATP [cytosol] + H2O [cytosol] + L-Methionine Sulfoxide [periplasm] → ADP [cytosol] + H+ [cytosol] + L-Methionine Sulfoxide [cytosol] + phosphate [cytosol]. L-methionine S-oxide transport via ABC system, periplasmatic, no gene assigned.
- D-Methionine [extracellular space] ⇌ D-Methionine [periplasm]. D-Methionine diffusion extracellular to periplasm, no gene assigned.
- ATP [cytosol] + H2O [cytosol] + D-Methionine [periplasm] → ADP [cytosol] + H+ [cytosol] + D-Methionine [cytosol] + phosphate [cytosol]. D-methionine transport via ABC system, periplasmatic, no gene assigned.
- L-methionine [extracellular space] ⇌ L-methionine [periplasm]. L-methionine diffusion extracellular to periplasm, no gene assigned.
- ATP [cytosol] + H2O [cytosol] + L-methionine [periplasm] → ADP [cytosol] + H+ [cytosol] + L-methionine [cytosol] + phosphate [cytosol]. L-methionine transport via ABC system, periplasmatic, no gene assigned.
- magnesium [extracellular space] ⇌ magnesium [periplasm]. magnesium diffusion extracellular to periplasm, no gene assigned.
- ATP [cytosol] + H2O [cytosol] + magnesium [periplasm] → ADP [cytosol] + H+ [cytosol] + magnesium [cytosol] + phosphate [cytosol]. magnesium transport via ABC system, periplasmatic, no gene assigned.
- magnesium [cytosol] ⇌ magnesium [periplasm]. magnesium transport in/out via permease (no H+), periplasmatic, no gene assigned.
- Menaquinone 8 [cytosol] ⇌ Menaquinone 8 [periplasm]. Menaquinone Secretion/ Uptake (Menaquinone 8), periplasmatic, no gene assigned.
- Menaquinone 8 [extracellular space] ⇌ Menaquinone 8 [periplasm]. Menaquinone 8 diffusion extracellular to periplasm, no gene assigned.
- Mn2+ [extracellular space] ⇌ Mn2+ [periplasm]. Mn2+ diffusion extracellular to periplasm, no gene assigned.
- H+ [periplasm] + Mn2+ [periplasm] → H+ [cytosol] + Mn2+ [cytosol]. manganese transport in via proton symport, periplasmatic, no gene assigned.
- D-Mannitol [extracellular space] ⇌ D-Mannitol [periplasm]. D-Mannitol diffusion extracellular to periplasm, no gene assigned.
- D-Mannitol [periplasm] + Phosphoenolpyruvate [cytosol] → D-Mannitol 1-phosphate [cytosol] + Pyruvate [cytosol]. mannitol transport via PEP:Pyr PTS, periplasmatic, no gene assigned.
- 3-(n-Morpholino)Propanesulfonic Acid [extracellular space] ⇌ 3-(n-Morpholino)Propanesulfonic Acid [periplasm]. 3-(n-Morpholino)Propanesulfonic Acid diffusion extracellular to periplasm, no gene assigned.
- ATP [cytosol] + H2O [cytosol] + 3-(n-Morpholino)Propanesulfonic Acid [periplasm] → ADP [cytosol] + H+ [cytosol] + 3-(n-Morpholino)Propanesulfonic Acid [cytosol] + phosphate [cytosol]. MOPS transport via ABC system, periplasmatic, no gene assigned.
- methanesulfonate [extracellular space] ⇌ methanesulfonate [periplasm]. methanesulfonate diffusion extracellular to periplasm, no gene assigned.
- ATP [cytosol] + H2O [cytosol] + methanesulfonate [periplasm] → ADP [cytosol] + H+ [cytosol] + methanesulfonate [cytosol] + phosphate [cytosol]. methanesulfonate transport via ABC system (periplasm), periplasmatic, no gene assigned.
- Sodium [extracellular space] ⇌ Sodium [periplasm]. Sodium diffusion extracellular to periplasm, no gene assigned.
- Nicotinate [extracellular space] ⇌ Nicotinate [periplasm]. Nicotinate diffusion extracellular to periplasm, no gene assigned.
- Nicotinate [periplasm] → Nicotinate [cytosol]. Uptake of Nicotinic Acid , periplasmatic, no gene assigned.
- Nitrosochloramphenicol [extracellular space] ⇌ Nitrosochloramphenicol [periplasm]. Nitrosochloramphenicol diffusion extracellular to periplasm, no gene assigned.
- Nitrosochloramphenicol [periplasm] ⇌ Nitrosochloramphenicol [cytosol]. Nitrosochloramphenicol transport, reversible, hypothetical reaction, periplasmatic, no gene assigned.
- Ammonium [periplasm] ⇌ Ammonium [cytosol]. Transport of Ammonium ion, periplasmatic, no gene assigned.
- Ammonium [extracellular space] ⇌ Ammonium [periplasm]. Ammonium diffusion extracellular to periplasm, no gene assigned.
- NMN [extracellular space] ⇌ NMN [periplasm]. NMN diffusion extracellular to periplasm, no gene assigned.
- NMN [periplasm] → NMN [cytosol]. NMN permease, periplasmatic, no gene assigned.
- Nitrite [extracellular space] ⇌ Nitrite [periplasm]. Nitrite diffusion extracellular to periplasm, no gene assigned.
- Nitrate [extracellular space] ⇌ Nitrate [periplasm]. Nitrate diffusion extracellular to periplasm, no gene assigned.
- ATP [cytosol] + H2O [cytosol] + Nitrate [periplasm] → ADP [cytosol] + H+ [cytosol] + Nitrate [cytosol] + phosphate [cytosol]. nitrate transport via ABC system, periplasmatic (EC 3.6.3.26), no gene assigned.
- H+ [periplasm] + Nitrate [periplasm] → H+ [cytosol] + Nitrate [cytosol]. nitrate transport in via proton symport, periplasmatic, no gene assigned.
- Nitrite [cytosol] + Nitrate [periplasm] → Nitrite [periplasm] + Nitrate [cytosol]. nitrate transport in via nitrite antiport, periplasmatic, no gene assigned.
- Nitrazepam, Benzalin, Neozepam [extracellular space] ⇌ Nitrazepam, Benzalin, Neozepam [periplasm]. Nitrazepam, Benzalin, Neozepam diffusion extracellular to periplasm, no gene assigned.
- Nitrazepam, Benzalin, Neozepam [periplasm] ⇌ Nitrazepam, Benzalin, Neozepam [cytosol]. Nitrazepam transport, reversible, hypothetical reaction, periplasmatic, no gene assigned.
- O2 [periplasm] → O2 [cytosol]. O2 transport in via diffusion, periplasmatic, no gene assigned.
- O2 [extracellular space] ⇌ O2 [periplasm]. O2 diffusion extracellular to periplasm, no gene assigned.
- octadecanoate (n-C18:0) [extracellular space] ⇌ octadecanoate (n-C18:0) [periplasm]. octadecanoate (n-C18:0) diffusion extracellular to periplasm, no gene assigned.
- H+ [periplasm] + octadecanoate (n-C18:0) [periplasm] → H+ [cytosol] + octadecanoate (n-C18:0) [cytosol]. Octadecanoate transport via proton symport, periplasmatic, no gene assigned.
- oxalate(2-) [cytosol] → oxalate(2-) [periplasm]. Oxalate secretion by diffusion, periplasmatic, no gene assigned.
- oxalate(2-) [extracellular space] ⇌ oxalate(2-) [periplasm]. oxalate(2-) diffusion extracellular to periplasm, no gene assigned.
- phenylacetate [extracellular space] ⇌ phenylacetate [periplasm]. phenylacetate diffusion extracellular to periplasm, no gene assigned.
- H+ [periplasm] + phenylacetate [periplasm] ⇌ H+ [cytosol] + phenylacetate [cytosol]. phenylacetate transport in via proton symporter, periplasmatic, no gene assigned.
- Lead [extracellular space] ⇌ Lead [periplasm]. Lead diffusion extracellular to periplasm, no gene assigned.
- ATP [cytosol] + H2O [cytosol] + Lead [cytosol] → ADP [cytosol] + H+ [cytosol] + Lead [periplasm] + phosphate [cytosol]. Lead (Pb+2) ABC transporter, periplasmatic, no gene assigned.
- Protoheme [extracellular space] ⇌ Protoheme [periplasm]. Protoheme diffusion extracellular to periplasm, no gene assigned.
- ATP [cytosol] + H2O [cytosol] + Protoheme [periplasm] → ADP [cytosol] + H+ [cytosol] + Protoheme [cytosol] + phosphate [cytosol]. Heme transport via ABC system, periplasmatic, no gene assigned.
- L-phenylalanine [extracellular space] ⇌ L-phenylalanine [periplasm]. L-phenylalanine diffusion extracellular to periplasm, no gene assigned.
- H+ [periplasm] + L-phenylalanine [periplasm] → H+ [cytosol] + L-phenylalanine [cytosol]. L-phenylalanine transport via proton symport, periplasmatic, no gene assigned.
- L-phenylalanine [periplasm] ⇌ L-phenylalanine [cytosol]. Transport of L-Phenylalanine  via Diffusion, periplasmatic, no gene assigned.
- keto-phenylpyruvate [extracellular space] ⇌ keto-phenylpyruvate [periplasm]. keto-phenylpyruvate diffusion extracellular to periplasm, no gene assigned.
- H+ [periplasm] + keto-phenylpyruvate [periplasm] ⇌ H+ [cytosol] + keto-phenylpyruvate [cytosol]. Phenylpyruvate transport in via proton symport reversible, periplasmatic, no gene assigned.
- Pimelate [extracellular space] ⇌ Pimelate [periplasm]. Pimelate diffusion extracellular to periplasm, no gene assigned.
- Pimelate [periplasm] ⇌ Pimelate [cytosol]. pimelate transport via diffusion, reversible, periplasmatic, no gene assigned.
- ATP [cytosol] + H2O [cytosol] + phosphate [periplasm] → ADP [cytosol] + H+ [cytosol] + 2 phosphate [cytosol]. phosphate transport via ABC system, periplasmatic, no gene assigned.
- H+ [periplasm] + phosphate [periplasm] → H+ [cytosol] + phosphate [cytosol]. PIt6b irreversible, periplasmatic, no gene assigned.
- 3 Sodium [periplasm] + phosphate [periplasm] → 3 Sodium [cytosol] + phosphate [cytosol]. PIt7ir, periplasmatic, no gene assigned.
- phosphate [extracellular space] ⇌ phosphate [periplasm]. hydrogenphosphate diffusion extracellular to periplasm, no gene assigned.
- (R)-Pantothenate [extracellular space] ⇌ (R)-Pantothenate [periplasm]. (R)-Pantothenate diffusion extracellular to periplasm, no gene assigned.
- Sodium [periplasm] + (R)-Pantothenate [periplasm] → Sodium [cytosol] + (R)-Pantothenate [cytosol]. Pantothenate sodium symporter, periplasmatic, no gene assigned.
- H+ [cytosol] + Diphosphate [cytosol] → H+ [periplasm] + Diphosphate [periplasm]. Diphosphate export via proton symport, periplasmatic, no gene assigned.
- Diphosphate [extracellular space] ⇌ Diphosphate [periplasm]. Diphosphate diffusion extracellular to periplasm, no gene assigned.
- L-proline [extracellular space] ⇌ L-proline [periplasm]. L-proline diffusion extracellular to periplasm, no gene assigned.
- L-proline [periplasm] ⇌ L-proline [cytosol]. Transport of Proline via Pat4, periplasmatic, no gene assigned.
- ATP [cytosol] + H2O [cytosol] + L-proline [periplasm] → ADP [cytosol] + H+ [cytosol] + phosphate [cytosol] + L-proline [cytosol]. L-proline transport via ABC system, periplasmatic, no gene assigned.
- H+ [periplasm] + L-proline [periplasm] → H+ [cytosol] + L-proline [cytosol]. L proline transport in via proton symport, periplasmatic, no gene assigned.
- Sodium [periplasm] + L-proline [periplasm] → Sodium [cytosol] + L-proline [cytosol]. Na+/Proline-L Symporter, periplasmatic, no gene assigned.
- Putrescine [extracellular space] ⇌ Putrescine [periplasm]. Putrescine diffusion extracellular to periplasm, no gene assigned.
- H+ [periplasm] + Putrescine [periplasm] ⇌ H+ [cytosol] + Putrescine [cytosol]. putrescine transport in via proton symport, periplasmatic, no gene assigned.
- Salicin [extracellular space] ⇌ Salicin [periplasm]. Salicin diffusion extracellular to periplasm, no gene assigned.
- Phosphoenolpyruvate [cytosol] + Salicin [periplasm] → Pyruvate [cytosol] + Salicin 6-phosphate [cytosol]. salicin transport via PEP:Pyr PTS, periplasmatic, no gene assigned.
- D-glucitol [extracellular space] ⇌ D-glucitol [periplasm]. D-glucitol diffusion extracellular to periplasm, no gene assigned.
- Phosphoenolpyruvate [cytosol] + D-glucitol [periplasm] → Pyruvate [cytosol] + D-Sorbitol 6-phosphate [cytosol]. D sorbitol transport via PEPPyr PTS, periplasmatic, no gene assigned.
- D-serine [extracellular space] ⇌ D-serine [periplasm]. D-serine diffusion extracellular to periplasm, no gene assigned.
- H+ [periplasm] + D-serine [periplasm] ⇌ H+ [cytosol] + D-serine [cytosol]. d_Serine transport via proton symport, periplasmatic, no gene assigned.
- L-serine [extracellular space] ⇌ L-serine [periplasm]. L-serine diffusion extracellular to periplasm, no gene assigned.
- H+ [periplasm] + L-serine [periplasm] ⇌ H+ [cytosol] + L-serine [cytosol]. L-serine reversible transport via proton symport, periplasmatic, no gene assigned.
- sulfate [extracellular space] ⇌ sulfate [periplasm]. sulfate diffusion extracellular to periplasm, no gene assigned.
- H+ [periplasm] + sulfate [periplasm] ⇌ H+ [cytosol] + sulfate [cytosol]. sulfate transport in via proton symport, periplasmatic, no gene assigned.
- ATP [cytosol] + H2O [cytosol] + sulfate [periplasm] → ADP [cytosol] + H+ [cytosol] + phosphate [cytosol] + sulfate [cytosol]. sulfate transport via ABC system, periplasmatic (EC 3.6.3.25), no gene assigned.
- Spermidine [extracellular space] ⇌ Spermidine [periplasm]. Spermidine diffusion extracellular to periplasm, no gene assigned.
- ATP [cytosol] + H2O [cytosol] + Spermidine [periplasm] → ADP [cytosol] + H+ [cytosol] + phosphate [cytosol] + Spermidine [cytosol]. spermidine transport via ABC system, periplasmatic (EC 3.6.3.31), no gene assigned.
- Succinate [extracellular space] ⇌ Succinate [periplasm]. Succinate diffusion extracellular to periplasm, no gene assigned.
- 2 H+ [periplasm] + Succinate [periplasm] → 2 H+ [cytosol] + Succinate [cytosol]. succinate transport via proton symport (2 H), periplasmatic, no gene assigned.
- Succinate [cytosol] ⇌ Succinate [periplasm]. Succinate transport via diffusion, periplasmatic, no gene assigned.
- Sucrose [extracellular space] ⇌ Sucrose [periplasm]. Sucrose diffusion extracellular to periplasm, no gene assigned.
- Phosphoenolpyruvate [cytosol] + Sucrose [periplasm] → Pyruvate [cytosol] + Sucrose 6-phosphate [cytosol]. sucrose transport via PEP:Pyr PTS, periplasmatic, no gene assigned.
- sulfoacetate [extracellular space] ⇌ sulfoacetate [periplasm]. sulfoacetate diffusion extracellular to periplasm, no gene assigned.
- ATP [cytosol] + H2O [cytosol] + sulfoacetate [periplasm] → ADP [cytosol] + H+ [cytosol] + phosphate [cytosol] + sulfoacetate [cytosol]. sulfoacetate transport via ABC system, periplasmatic, no gene assigned.
- Taurine [extracellular space] ⇌ Taurine [periplasm]. Taurine diffusion extracellular to periplasm, no gene assigned.
- ATP [cytosol] + H2O [cytosol] + Taurine [periplasm] → ADP [cytosol] + H+ [cytosol] + phosphate [cytosol] + Taurine [cytosol]. taurine transport via ABC system, periplasmatic (EC 3.6.3.36), no gene assigned.
- Thiamin [extracellular space] ⇌ Thiamin [periplasm]. Thiamin diffusion extracellular to periplasm, no gene assigned.
- ATP [cytosol] + H2O [cytosol] + Thiamin [periplasm] → ADP [cytosol] + H+ [cytosol] + phosphate [cytosol] + Thiamin [cytosol]. thiamine transport via ABC system, periplasmatic, no gene assigned.
- H+ [cytosol] + Thiamin [periplasm] ⇌ H+ [periplasm] + Thiamin [cytosol]. Thiamine Transport in via Proton Antiport, periplasmatic, no gene assigned.
- Trehalose [extracellular space] ⇌ Trehalose [periplasm]. Trehalose diffusion extracellular to periplasm, no gene assigned.
- Phosphoenolpyruvate [cytosol] + Trehalose [periplasm] → Pyruvate [cytosol] + alpha,alpha-Trehalose 6-phosphate [cytosol]. trehalose transport via PEP:Pyr PTS, periplasmatic (EC 2.7.1.69), no gene assigned.
- L-tryptophan [extracellular space] ⇌ L-tryptophan [periplasm]. L-tryptophan diffusion extracellular to periplasm, no gene assigned.
- H+ [periplasm] + L-tryptophan [periplasm] ⇌ H+ [cytosol] + L-tryptophan [cytosol]. L-tryptophan reversible transport via proton symport, periplasmatic, no gene assigned.
- thiosulfate(2-) [extracellular space] ⇌ thiosulfate(2-) [periplasm]. thiosulfate(2-) diffusion extracellular to periplasm, no gene assigned.
- ATP [cytosol] + H2O [cytosol] + thiosulfate(2-) [periplasm] → ADP [cytosol] + H+ [cytosol] + phosphate [cytosol] + thiosulfate(2-) [cytosol]. thiosulfate transport via ABC system, periplasmatic (EC 3.6.3.25), no gene assigned.
- tetradecanoate (n-C14:0) [extracellular space] ⇌ tetradecanoate (n-C14:0) [periplasm]. tetradecanoate (n-C14:0) diffusion extracellular to periplasm, no gene assigned.
- H+ [periplasm] + tetradecanoate (n-C14:0) [periplasm] → H+ [cytosol] + tetradecanoate (n-C14:0) [cytosol]. Tetradecanoate transport via proton symport, periplasmatic, no gene assigned.
- L-tyrosine [extracellular space] ⇌ L-tyrosine [periplasm]. L-tyrosine diffusion extracellular to periplasm, no gene assigned.
- H+ [periplasm] + L-tyrosine [periplasm] ⇌ H+ [cytosol] + L-tyrosine [cytosol]. L-tyrosine reversible transport via proton symport, periplasmatic, no gene assigned.
- uracil [extracellular space] ⇌ uracil [periplasm]. uracil diffusion extracellular to periplasm, no gene assigned.
- H+ [periplasm] + uracil [periplasm] → H+ [cytosol] + uracil [cytosol]. uracil transport in via proton symport, periplasmatic, no gene assigned.
- L-valine [extracellular space] ⇌ L-valine [periplasm]. L-valine diffusion extracellular to periplasm, no gene assigned.
- H+ [periplasm] + L-valine [periplasm] ⇌ H+ [cytosol] + L-valine [cytosol]. L-valine reversible transport via proton symport, periplasmatic, no gene assigned.
- Sodium [periplasm] + L-valine [periplasm] → Sodium [cytosol] + L-valine [cytosol]. L-Valine Transport in via Sodium Symport, periplasmatic, no gene assigned.
- Xanthine [extracellular space] ⇌ Xanthine [periplasm]. Xanthine diffusion extracellular to periplasm, no gene assigned.
- H+ [periplasm] + Xanthine [periplasm] → H+ [cytosol] + Xanthine [cytosol]. xanthine transport in via proton symport, periplasmatic, no gene assigned.

Subsystem: Transport, periplasmatic